Streptomycin biosynthesis in Bifidobacterium longum subsp. longum (strain JDM301)
Subsystem of Path2Models BMID000000141775, a genome-scale metabolic model of Bifidobacterium longum subsp. longum (strain JDM301). It holds 4 reactions and 4 genes.
The model assigns no subsystems; reactions are grouped by the KEGG pathway of their KEGG reaction, so a group may be only a fragment of its pathway. Arrows are two-way because the pipeline did not curate directions.

- H(+) + beta-D-glucose 6-phosphate(2-) + ADP <-> ATP + D-glucopyranose in the intracellular. ATP:D-glucose 6-phosphotransferase (EC 2.7.1.1, 2.7.1.2), encoded by BLJ_1622.
- H2O + 1D-myo-inositol 3-phosphate(2-) <-> myo-inositol + phosphate in the intracellular. 1D-myo-Inositol 3-phosphate phosphohydrolase (EC 3.1.3.25), encoded by BLJ_1496.
- H2O + dTDP-4-dehydro-6-deoxy-alpha-D-glucose <-> dTDP-alpha-D-glucose in the intracellular. dTDPglucose 4,6-hydro-lyase (EC 4.2.1.46), encoded by BLJ_1872.
- beta-D-glucose 6-phosphate(2-) <-> alpha-D-glucose 1-phosphate(2-) in the intracellular. alpha-D-Glucose 1-phosphate 1,6-phosphomutase (EC 5.4.2.2, 5.4.2.5), encoded by BLJ_1703.